SRR9219969.asm1 (Gibbons-Lab/2021_microbiome_course_data): Transport, extracellular
Organism: an organism or community that the file does not name
64 reactions and 76 genes.
The model file names no subsystems; reactions are grouped by the subsystem or pathway that their identifiers have in BiGG, VMH, KEGG or MetaCyc, so a group may be only a fragment of its pathway.

- 4-Aminobutanoate [extracellular space] + H+ [extracellular space] => 4-Aminobutanoate [cytosol] + H+ [cytosol]. 4 aminobutyrate reversible transport in via proton symport, encoded by k141_47_9. Rhea 28915, 28916; MetaNetX MNXR94994.
- Acetaldehyde [extracellular space] <=> Acetaldehyde [cytosol]. Acetaldehyde reversible transport, spontaneous (no gene). MetaNetX MNXR95212.
- N-Acetyl-D-mannosamine [extracellular space] + Phosphoenolpyruvate [cytosol] => N-Acetyl-D-mannosamine 6-phosphate [cytosol] + Pyruvate [cytosol]. N-acetyl-D-mannosamine transport via PTS, encoded by k141_106_143 or k141_171_13. MetaNetX MNXR95275.
- Acetate [extracellular space] => Acetate [cytosol]. Acetate transporter, encoded by k141_48_126. Rhea 27814, 27815; MetaNetX MNXR95431.
- 2-Oxoglutarate [extracellular space] + H+ [extracellular space] => 2-Oxoglutarate [cytosol] + H+ [cytosol]. 2 oxoglutarate reversible transport via symport, encoded by k141_130_47 or k141_160_55 or k141_57_212. Rhea 29011, 29012; MetaNetX MNXR95661.
- L-Alanine [extracellular space] + H+ [extracellular space] => L-Alanine [cytosol] + H+ [cytosol]. L alanine reversible transport via proton symport, encoded by k141_165_72 or k141_48_129 or k141_61_109. Rhea 29443, 29444; MetaNetX MNXR95704.
- L-Alanine [extracellular space] + Sodium [extracellular space] => L-Alanine [cytosol] + Sodium [cytosol]. Alanine-Sodium symporter, encoded by k141_135_97 or k141_165_72 or k141_48_129. Rhea 29283, 29284; MetaNetX MNXR95692.
- L-Arginine [extracellular space] + H+ [extracellular space] => L-Arginine [cytosol] + H+ [cytosol]. L arganine reversible transport via proton symport, encoded by k141_134_92 or k141_135_97 or k141_61_109. MetaNetX MNXR95953.
- L-Arginine [extracellular space] <=> L-Arginine [cytosol]. ARGtiDF, encoded by k141_135_97 or k141_23_17. Rhea 32143, 32144; MetaNetX MNXR95951.
- Benzoate [extracellular space] <=> Benzoate [cytosol]. Benzoate transport (diffusion), spontaneous (no gene). Rhea 32811, 32812; MetaNetX MNXR96370.
- Choline [extracellular space] + H+ [extracellular space] => Choline [cytosol] + H+ [cytosol]. Choline transport via proton symport, encoded by k141_167_100 or k141_36_57. Rhea 28843, 28844; MetaNetX MNXR96692.
- CO2 [extracellular space] <=> CO2 [cytosol]. CO2 transporter via diffusion, encoded by k141_57_56 (can also be spontaneous). MetaNetX MNXR96810.
- L-Cysteine [extracellular space] + H+ [extracellular space] => L-Cysteine [cytosol] + H+ [cytosol]. L cysteine reversible transport via proton symport, encoded by k141_167_170. MetaNetX MNXR97027.
- Cytidine [extracellular space] + Sodium [extracellular space] => Cytidine [cytosol] + Sodium [cytosol]. Cytidine transport in via sodium symport, encoded by k141_106_126 or k141_61_117. MetaNetX MNXR97045.
- Deoxyadenosine [extracellular space] + H+ [extracellular space] => Deoxyadenosine [cytosol] + H+ [cytosol]. Deoxyadenosine transport in via proton symport, encoded by k141_106_126 or k141_61_117. Rhea 29979, 29980; MetaNetX MNXR97080.
- Deoxycytidine [extracellular space] + H+ [extracellular space] => Deoxycytidine [cytosol] + H+ [cytosol]. Deoxycytidine transport in via proton symport, encoded by k141_106_126 or k141_61_114 or k141_61_117. Rhea 29975, 29976; MetaNetX MNXR97209.
- Deoxyguanosine [extracellular space] + H+ [extracellular space] => Deoxyguanosine [cytosol] + H+ [cytosol]. Deoxyguanosine transport in via proton symport, encoded by k141_106_126. MetaNetX MNXR97325.
- Deoxyinosine [extracellular space] + H+ [extracellular space] => Deoxyinosine [cytosol] + H+ [cytosol]. Deoxyinosine transport in via proton symport, encoded by k141_106_126. Rhea 29971, 29972; MetaNetX MNXR97465.
- ATP [cytosol] + Deoxyribose [extracellular space] + H2O [cytosol] => ADP [cytosol] + Deoxyribose [cytosol] + H+ [cytosol] + Phosphate [cytosol]. Deoxyribose transport via ABC system, encoded by k141_67_87 and k141_67_88 and k141_67_89 and k141_67_90. MetaNetX MNXR97782.
- Deoxyuridine [extracellular space] + H+ [extracellular space] => Deoxyuridine [cytosol] + H+ [cytosol]. Deoxyuridine transport in via proton symport, encoded by k141_106_126 or k141_61_117. Rhea 29967, 29968; MetaNetX MNXR97820.
- H+ [extracellular space] + D-Lactate [extracellular space] => H+ [cytosol] + D-Lactate [cytosol]. D lactate transport via proton symport, encoded by k141_154_2. MetaNetX MNXR97838.
- Ethanolamine [extracellular space] <=> Ethanolamine [cytosol]. Ethanolamine transport via diffusion  extracellular, encoded by k141_106_169. Rhea 32747, 32748; MetaNetX MNXR97974.
- Fe2+ [extracellular space] => Fe2+ [cytosol]. Iron  II  transport, encoded by k141_101_47 or k141_108_66 or k141_68_66 or k141_86_12. Rhea 28486, 28487; MetaNetX MNXR99505.
- Formate [cytosol] => Formate [extracellular space]. Formate transport via diffusion, encoded by k141_57_30. Rhea 29679, 29680; MetaNetX MNXR99620.
- D-Fructose [extracellular space] + Phosphoenolpyruvate [cytosol] => D-Fructose 6-phosphate [cytosol] + Pyruvate [cytosol]. Fructose transport via PEP:Pyr PTS (f6p generating), encoded by k141_61_120 or (k141_154_165 and k141_167_81) or (k141_154_167 and k141_61_120) or (k141_25_18 and k141_25_19) or (k141_128_120 and k141_154_164 and k141_167_81) or (k141_128_121 and k141_154_165 and k141_167_81) or (k141_128_121 and k141_154_165 and k141_167_81 and k141_167_83). MetaNetX MNXR99662.
- Fumarate [extracellular space] + 2 H+ [extracellular space] => Fumarate [cytosol] + 2 H+ [cytosol]. Fumarate transport via proton symport (2 H), encoded by k141_159_12. Rhea 29331, 29332; MetaNetX MNXR99711.
- D-Glucose [extracellular space] + H+ [extracellular space] => D-Glucose [cytosol] + H+ [cytosol]. D-glucose transport in via proton symport, encoded by k141_47_143 or k141_67_23. MetaNetX MNXR100238.
- L-Glutamine [extracellular space] + H+ [extracellular space] => L-Glutamine [cytosol] + H+ [cytosol]. L glutamine reversible transport via proton symport, encoded by k141_61_109. MetaNetX MNXR100260.
- D-Glyceraldehyde [extracellular space] <=> D-Glyceraldehyde [cytosol]. Glyceraldehyde facilitated diffusion, encoded by k141_108_79 or k141_57_56. MetaNetX MNXR100311.
- Glycolate [extracellular space] + H+ [extracellular space] => Glycolate [cytosol] + H+ [cytosol]. Glycolate transport via proton symport, reversible, encoded by k141_154_2 or k141_58_10. Rhea 29411, 29412; MetaNetX MNXR100334.
- Glycerol [cytosol] <=> Glycerol [extracellular space]. Glycerol transport via channel, encoded by k141_108_79 or k141_57_56. Rhea 29675, 29676; MetaNetX MNXR100343.
- Glycine [extracellular space] + H+ [extracellular space] => Glycine [cytosol] + H+ [cytosol]. Glycine reversible transport via proton symport, encoded by k141_101_31 or k141_165_72 or k141_48_129 or k141_61_109. Rhea 28899, 28900; MetaNetX MNXR100368.
- Glycine [extracellular space] + Sodium [extracellular space] => Glycine [cytosol] + Sodium [cytosol]. Glycine transport via sodium symport, encoded by k141_48_129. MetaNetX MNXR100351.
- Guanine [extracellular space] <=> Guanine [cytosol]. Guanine transport, encoded by k141_135_85. MetaNetX MNXR100465.
- Guanine [extracellular space] + H+ [extracellular space] => Guanine [cytosol] + H+ [cytosol]. Guanine reversible transport via proton symport, encoded by k141_67_57 or k141_67_6. MetaNetX MNXR100466.
- H2O [extracellular space] <=> H2O [cytosol]. H2O transport via diffusion, encoded by k141_108_79 or k141_57_56 or k141_67_23 (can also be spontaneous). Rhea 29667, 29668; MetaNetX MNXR98641.
- H+ [extracellular space] + Hypoxanthine [extracellular space] => H+ [cytosol] + Hypoxanthine [cytosol]. Hypoxanthine reversible transport via proton symport, encoded by k141_67_57 or k141_67_6. MetaNetX MNXR100748.
- H+ [extracellular space] + L-Lysine [extracellular space] => H+ [cytosol] + L-Lysine [cytosol]. L lysine reversible transport via proton symport, encoded by k141_61_109. Rhea 28911, 28912; MetaNetX MNXR101266.
- L-Lysine [extracellular space] <=> L-Lysine [cytosol]. LYStiDF, encoded by k141_135_97 or k141_23_17 or k141_61_109. MetaNetX MNXR101269.
- H+ [extracellular space] + L-Lactate [extracellular space] => H+ [cytosol] + L-Lactate [cytosol]. L lactate reversible transport via proton symport, encoded by k141_134_45 or k141_154_2 or k141_58_10. Rhea 29415, 29416; MetaNetX MNXR101277.
- ATP [cytosol] + H2O [cytosol] + Maltotetraose [extracellular space] => ADP [cytosol] + H+ [cytosol] + Maltotetraose [cytosol] + Phosphate [cytosol]. Maltotetraose transport via ABC system (EC 3.6.3), encoded by k141_128_104 and k141_128_105 and k141_128_106. MetaNetX MNXR101360.
- H+ [extracellular space] + Maltose [extracellular space] => H+ [cytosol] + Maltose [cytosol]. Maltose transport in via proton symport, encoded by k141_48_91. MetaNetX MNXR101365.
- 2 H+ [extracellular space] + L-Malate [extracellular space] => 2 H+ [cytosol] + L-Malate [cytosol]. Malate transport via proton symport (2 H), encoded by k141_159_12. Rhea 29339, 29340; MetaNetX MNXR101370.
- H+ [extracellular space] + D-Mannose [extracellular space] => H+ [cytosol] + D-Mannose [cytosol]. D mannose transport in via proton symport, encoded by k141_128_107 or k141_151_28 or k141_48_91. MetaNetX MNXR101403.
- Sodium [extracellular space] => Sodium [cytosol]. Sodium transport (uniport), encoded by k141_128_73 or k141_67_23. Rhea 34963, 34964; MetaNetX MNXR101804.
- H+ [extracellular space] + Sodium [cytosol] => H+ [cytosol] + Sodium [extracellular space]. Sodium proton antiporter  HNA is 11, encoded by k141_106_25 or k141_128_73 or k141_135_90 or k141_48_120. Rhea 29419, 29420; MetaNetX MNXR101803.
- Ammonium [extracellular space] <=> Ammonium [cytosol]. Ammonia reversible transport, encoded by k141_108_79 or k141_135_64. Rhea 28747, 28748; MetaNetX MNXR101950.
- H+ [extracellular space] + NMN [extracellular space] => H+ [cytosol] + NMN [cytosol]. Nmntp, encoded by k141_31_4. MetaNetX MNXR101973.
- H+ [extracellular space] + Phosphate [extracellular space] => H+ [cytosol] + Phosphate [cytosol]. Phosphate reversible transport via symport, encoded by k141_154_22 or k141_47_115. Rhea 29939, 29940; MetaNetX MNXR102872.
- H+ [extracellular space] + (R)-Pantothenate [extracellular space] => H+ [cytosol] + (R)-Pantothenate [cytosol]. Pantothenate reversible transport via proton symport, encoded by k141_128_71. MetaNetX MNXR103053.
- H+ [extracellular space] + L-Proline [extracellular space] => H+ [cytosol] + L-Proline [cytosol]. L proline reversible transport via proton symport, encoded by k141_128_32 or k141_130_47 or k141_135_10 or k141_154_277 or k141_27_29. Rhea 28963, 28964; MetaNetX MNXR103211.
- Sodium [extracellular space] + L-Proline [extracellular space] => Sodium [cytosol] + L-Proline [cytosol]. Na+/Proline-L symporter, encoded by k141_27_29. Rhea 28967, 28968; MetaNetX MNXR103197.
- H+ [extracellular space] + Pyruvate [extracellular space] => H+ [cytosol] + Pyruvate [cytosol]. Pyruvate transport in via proton symport, encoded by k141_47_115. MetaNetX MNXR103385.
- H+ [extracellular space] + Spermidine [cytosol] => H+ [cytosol] + Spermidine [extracellular space]. Spermidine transport in via proton antiport, encoded by k141_117_48. Rhea 28735, 28736; MetaNetX MNXR104497.
- H+ [extracellular space] + Succinate [extracellular space] => H+ [cytosol] + Succinate [cytosol]. Succinate transport via proton symport, encoded by k141_159_12 or k141_165_5 or k141_57_212. MetaNetX MNXR104622.
- Sodium [extracellular space] + Thymidine [extracellular space] => Sodium [cytosol] + Thymidine [cytosol]. Thymidine transport in via sodium symport, encoded by k141_106_126 or k141_61_117. MetaNetX MNXR104819.
- Thymine [extracellular space] <=> Thymine [cytosol]. Thymine reversible transport via facilated diffusion, encoded by k141_135_85. MetaNetX MNXR104853.
- Uracil [extracellular space] <=> Uracil [cytosol]. Uracil transport via facilated diffusion, encoded by k141_106_216 or k141_135_85. Rhea 27318, 27319; MetaNetX MNXR105147.
- Urea [extracellular space] <=> Urea [cytosol]. Urea transport via facilitate diffusion, encoded by k141_108_79 or k141_57_56 or k141_67_23. Rhea 32799, 32800; MetaNetX MNXR105156.
- H+ [extracellular space] + Uridine [extracellular space] => H+ [cytosol] + Uridine [cytosol]. Uridine transport in via proton symport, encoded by k141_106_126 or k141_61_114 or k141_61_117. Rhea 29951, 29952; MetaNetX MNXR105166.
- D-Xylose [extracellular space] <=> D-Xylose [cytosol]. D xylose reversible transport, encoded by k141_58_62 or (k141_154_172 and k141_167_81 and k141_167_83). MetaNetX MNXR105270.
- Ornithine [extracellular space] <=> Ornithine [cytosol]. Ornithine transport via diffusion, encoded by k141_135_97 or k141_23_17. MetaNetX MNXR102223.
- Ornithine [cytosol] + Putrescine [extracellular space] <=> Ornithine [extracellular space] + Putrescine [cytosol]. Putrescine/ornithine antiporter, encoded by k141_165_8. Rhea 28827, 28828; MetaNetX MNXR103336.
- H+ [extracellular space] + Ornithine [extracellular space] => H+ [cytosol] + Ornithine [cytosol]. Orntithine reversible transport in via proton symport, encoded by k141_61_109. MetaNetX MNXR102224.

Genes: k141_47_9, k141_106_143, k141_171_13, k141_48_126, k141_130_47, k141_160_55, k141_57_212, k141_165_72, k141_48_129, k141_61_109, k141_135_97, k141_134_92, k141_23_17, k141_167_100, k141_36_57, k141_57_56, k141_167_170, k141_106_126, k141_61_117, k141_61_114, k141_67_87, k141_67_88, k141_67_89, k141_67_90, k141_154_2, k141_106_169, k141_101_47, k141_108_66, k141_68_66, k141_86_12, k141_57_30, k141_61_120, k141_154_165, k141_167_81, k141_154_167, k141_25_18, k141_25_19, k141_128_120, k141_154_164, k141_128_121, k141_167_83, k141_159_12, k141_47_143, k141_67_23, k141_108_79, k141_58_10, k141_101_31, k141_135_85, k141_67_57, k141_67_6, k141_134_45, k141_128_104, k141_128_105, k141_128_106, k141_48_91, k141_128_107, k141_151_28, k141_128_73, k141_106_25, k141_135_90, k141_48_120, k141_135_64, k141_31_4, k141_154_22, k141_47_115, k141_128_71, k141_128_32, k141_135_10, k141_154_277, k141_27_29, k141_165_8, k141_117_48, k141_165_5, k141_106_216, k141_58_62, k141_154_172